Bacteroides_SEED_model (itsamit/Type-2-diabetes): Valine, leucine and isoleucine biosynthesis
Organism: an organism or community that the file does not name
9 reactions and 5 genes.
The model file names no subsystems; reactions are grouped by the subsystem or pathway that their identifiers have in BiGG, VMH, KEGG or MetaCyc, so a group may be only a fragment of its pathway.

1. acetyl CoA 3 methyl 2 oxobutanoate C acetyltransferase thioester hydrolysing carboxymethyl forming (rxn00902_c0), EC 2.3.3.13, 4.1.3.12
   H2O + Acetyl-CoA + 3-Methyl-2-oxobutanoate → CoA + H+ + 2-Isopropylmalate  (cytosol_0)
   Genes: fig|6666666.865181.peg.552

2. 2-Isopropylmalate hydro-lyase (rxn02789_c0), EC 4.2.1.33
   2-Isopropylmalate ⇌ H2O + 2-Isopropylmaleate  (cytosol_0)
   Genes: fig|6666666.865181.peg.550 or fig|6666666.865181.peg.551 or (fig|6666666.865181.peg.551 and fig|6666666.865181.peg.550)

3. 3-Isopropylmalate hydro-lyase (rxn02811_c0), EC 4.2.1.33
   3-Isopropylmalate ⇌ H2O + 2-Isopropylmaleate  (cytosol_0)
   Genes: fig|6666666.865181.peg.550 or fig|6666666.865181.peg.551 or (fig|6666666.865181.peg.551 and fig|6666666.865181.peg.550)

4. 3-Isopropylmalate:NAD+ oxidoreductase (rxn03062_c0), EC 1.1.1.85
   NAD + 3-Isopropylmalate ⇌ NADH + H+ + 2-isopropyl-3-oxosuccinate  (cytosol_0)
   Genes: fig|6666666.865181.peg.548 or fig|6666666.865181.peg.548

5. 2-Oxo-4-methyl-3-carboxypentanoate decarboxylation (rxn01208_c0)
   H+ + 2-isopropyl-3-oxosuccinate → CO2 + 4MOP  (cytosol_0)
   Genes: fig|6666666.865181.peg.548

6. 2R 3S 3 methylmalate NAD plus oxidoreductase (rxn00735_c0), EC 1.1.1.85
   NADH + CO2 + 2-Oxobutyrate ⇌ NAD + D-erythro-3-Methylmalate  (cytosol_0)
   Genes: fig|6666666.865181.peg.548

7. (S)-2-Aceto-2-hydroxybutanoate:NADP+ oxidoreductase (isomerizing) (rxn03436_c0), EC 1.1.1.86, 5.4.99.3
   2-Aceto-2-hydroxybutanoate ⇌ (R)-3-Hydroxy-3-methyl-2-oxopentanoate  (cytosol_0)

8. (R)-2,3-Dihydroxy-3-methylpentanoate:NADP+ oxidoreductase (isomerizing) (rxn03435_c0), EC 1.1.1.86
   NADPH + H+ + (R)-3-Hydroxy-3-methyl-2-oxopentanoate ⇌ NADP + 2,3-Dihydroxy-3-methylvalerate  (cytosol_0)

9. 2 3 Dihydroxy 3 methylpentanoate hydro lyase (rxn03437_c0), EC 4.2.1.9
   2,3-Dihydroxy-3-methylvalerate → H2O + 3MOP  (cytosol_0)
   Genes: fig|6666666.865181.peg.1078

Genes: fig|6666666.865181.peg.552, fig|6666666.865181.peg.550, fig|6666666.865181.peg.551, fig|6666666.865181.peg.548, fig|6666666.865181.peg.1078